Organism: Saccharomyces cerevisiae
Category: Metabolite Pathway / Metabolic

## Steps
1. Hydrogen Ion + Glycerone phosphate + NADPH => NADP + Glycerol 3-phosphate
2. (2E)-Hexadecenoyl-CoA + Glycerol 3-phosphate => Coenzyme A + 1-palmitoylglycerol 3-phosphate; catalyst: Glycerol-3-phosphate O-acyltransferase (GPT2, SCT1)
3. Palmityl-CoA + 1-palmitoylglycerol 3-phosphate => Coenzyme A + PA(14:1(9Z)/14:1(11Z)); catalyst: oleoyl-CoA: lysophosphatidate acyltransferase (LOA1, ALE1, TGL4, SLC1, TGL5)
4. Transport: PA(14:1(9Z)/14:1(11Z)) [Endoplasmic Reticulum] => PA(14:1(9Z)/14:1(11Z)) [Mitochondrial Outer Membrane]; transporter: ERMES COMPLEX (MMM1, MDM12, MDM10, MDM34)
5. Transport: PA(14:1(9Z)/14:1(11Z)) [Mitochondrial Outer Membrane] => PA(14:1(9Z)/14:1(11Z)) [Inner Membrane]; transporter: Ups1/Mdm35p heterodimer (UPS1, MDM35)
6. Cytidine triphosphate + Hydrogen Ion + PA(14:1(9Z)/14:1(11Z)) => CDP-DG(14:1(9Z)/14:1(11Z)) + Pyrophosphate; catalyst: Phosphatidate cytidylyltransferase (CDS1, TAM41); EC 2.7.7.41
7. CDP-DG(14:1(9Z)/14:1(11Z)) + Glycerol 3-phosphate => Cytidine monophosphate + PGP(16:0/16:0) + Hydrogen Ion; catalyst: CDP-diacylglycerol--glycerol-3-phosphate 3-phosphatidyltransferase (PGS1); EC 2.7.8.5
8. Water + PGP(16:0/16:0) => PG(16:0/16:0) + Phosphate; catalyst: Phosphatidylglycerophosphatase GEP4, mitochondrial (GEP4); EC 3.1.3.27
9. CDP-DG(20:0/20:1(11Z)) + PG(16:0/16:0) => Cytidine monophosphate + Hydrogen Ion + CL(14:1(9Z)/14:1(11Z)/20:0/20:1(11Z)); catalyst: Cardiolipin synthase (CMP-forming) (CRD1); EC 2.7.8.41
10. CL(14:1(9Z)/14:1(11Z)/20:0/20:1(11Z)) => CL(14:1(9Z)/14:1(11Z)/20:0/20:1(11Z)) (the change is not specified)
11. CL(14:1(9Z)/14:1(11Z)/20:0/20:1(11Z)) => 1-MLCL(0:0/16:0/16:0/16:0); catalyst: lipase Cldp1 (CENPK1137D_3078)
12. 1-MLCL(0:0/16:0/16:0/16:0) => 2-MLCL(16:0/16:0/16:0/0:0)
13. 2-MLCL(16:0/16:0/16:0/0:0) => 2-MLCL(16:0/16:0/16:0/0:0) (the change is not specified)
14. 2-MLCL(16:0/16:0/16:0/0:0) => CL(14:1(9Z)/14:1(11Z)/20:0/20:1(11Z)); catalyst: transacylase Taz1p (CENPK1137D_1833)

## Proteins
Glycerol-3-phosphate O-acyltransferase 2 (GPT2, P36148); Glycerol-3-phosphate O-acyltransferase 1 (SCT1, P32784); acyl-CoA:lyso-phospholipid acyltransferase (ALE1, Q08548); Probable 1-acyl-sn-glycerol-3-phosphate acyltransferase (SLC1, P33333); Lipase 4 (TGL4, P36165); Lysophosphatidic acid:oleoyl-CoA acyltransferase 1 (LOA1, Q06508); Lipase 5 (TGL5, Q12043); CDP-diacylglycerol--glycerol-3-phosphate 3-phosphatidyltransferase (PGS1, P25578); Phosphatidate cytidylyltransferase, mitochondrial (TAM41, P53230); Phosphatidylglycerophosphatase GEP4, mitochondrial (GEP4, P38812); Protein UPS1, mitochondrial (UPS1, Q05776); Mitochondrial distribution and morphology protein 34 (MDM34, P53083); Phosphatidate cytidylyltransferase (CDS1, P38221); Mitochondrial distribution and morphology protein 35 (MDM35, O60200); Maintenance of mitochondrial morphology protein 1 (MMM1, P41800); Mitochondrial distribution and morphology protein 10 (MDM10, P18409); Mitochondrial distribution and morphology protein 12 (MDM12, Q92328); Cardiolipin synthase (CMP-forming) (CRD1, Q07560); lipase Cldp1 (CENPK1137D_3078, N1P9W4); transacylase Taz1p (CENPK1137D_1833, N1NWI7)

## Metabolites
(2E)-Hexadecenoyl-CoA; 1-MLCL(0:0/16:0/16:0/16:0); 1-palmitoylglycerol 3-phosphate; 2-MLCL(16:0/16:0/16:0/0:0); CDP-DG(14:1(9Z)/14:1(11Z)); CDP-DG(20:0/20:1(11Z)); CL(14:1(9Z)/14:1(11Z)/20:0/20:1(11Z)); Coenzyme A; Cytidine monophosphate; Cytidine triphosphate; Glycerol 3-phosphate; Glycerone phosphate; Hydrogen Ion; NADP; NADPH; PA(14:1(9Z)/14:1(11Z)); PG(16:0/16:0); PGP(16:0/16:0); Palmityl-CoA; Phosphate; Pyrophosphate; Water

## Description
The biosynthesis of cardiolipin (CL) begins in the endoplasmic reticulum. Glycerone phosphate interacts with an NADPH resulting in the release of NADP and glycerol 3-phosphate. Glycerol 3-phosphate reacts with glycerol-3-phosphate O-acyltransferase resulting in the release of 1-acyl-sn-glycerol 3-phosphate (lysophosphatidic acid or LysoPA). The resulting compound reacts with an acyl-CoA via lysophosphatidate acyltransferase, resulting in the release of a phosphatidic acid (PA or 1,2-diacyl-sn-glycerol 3-phosphate). Phosphatidic acid is transported to the mitochondrial outer membrane. Once in, it gets transported into the mitochondrial inner membrane. The phosphatidic acid reacts with cytidine triphosphate through a phosphatidate cytidyltransferase resulting in the release of a CDP-diacylglycerol (CDP-DG). The resulting compound reacts with a glycerol 3-phosphate through a CDP-diacylglycerol-glycerol-3-phosphate 3-phosphatidyltransferase resulting in the release of cytidine monophosphate and phosphatidylglycerophosphate (PGP). PGP reacts with phosphatidylglycerophosphatase GEP4 resulting in the release of phosphatidylglycerol (PG). PG reacts with a CDP-DG through a cardiolipin synthase resulting in the release of CL and cytidine monophosphate. Cardiolipin remodelling begins with the removal of an acyl chain to form 1-monolysocardiolipin (1-MLCL) via the lipase Cld1p. This is followed by the enzyme Taz1p transferring an acyl chain from a phospholipid (e.g. phosphatidylcholine) to reform cardiolipin.

## References
PMID 8196651, PMID 7961476, PMID 15210723, PMID 7476212, PMID 8789261, PMID 9169874, PMID 11544256, PMID 8196765, PMID 24374639, PMID 7608137, PMID 1332308, PMID 8972579, PMID 8203164

Pathway: Cardiolipin Biosynthesis CL(14:1(9Z)/14:1(11Z)/20:0/20:1(11Z)) (SMP0009644, PW010502)